m9-EX_glc__D_e:10.0-EX_o2_e:0.0Context_Model (extrevaro/e-merlin): Pentose phosphate pathway
Organism: Escherichia coli str. K-12 substr. MG1655
11 reactions and 13 genes.
The model file names no subsystems; reactions are grouped by the subsystem or pathway that their identifiers have in BiGG, VMH, KEGG or MetaCyc, so a group may be only a fragment of its pathway.

1. Glucose 6-phosphate dehydrogenase (G6PDH2r), EC 1.1.1.363, 1.1.1.49
   D-Glucose 6-phosphate + NADP+ <-> 6-phospho-D-glucono-1,5-lactone + H+ + NADPH  (cytosol)
   Genes: zwf [b1852]

2. 6-phosphogluconolactonase (PGL), EC 3.1.1.31
   6-phospho-D-glucono-1,5-lactone + H2O -> 6-Phospho-D-gluconate + H+  (cytosol)
   Genes: pgl [b0767]

3. 6-phosphogluconate dehydratase (EDD), EC 4.2.1.12
   6-Phospho-D-gluconate -> 2-Dehydro-3-deoxy-D-gluconate 6-phosphate + H2O  (cytosol)
   Genes: edd [b1851]

4. 2-dehydro-3-deoxy-phosphogluconate aldolase (EDA), EC 4.1.2.14, 4.1.2.55
   2-Dehydro-3-deoxy-D-gluconate 6-phosphate -> Glyceraldehyde 3-phosphate + Pyruvate  (cytosol)
   Genes: eda [b1850]

5. Transketolase (TKT1), EC 2.2.1.1
   Alpha-D-Ribose 5-phosphate + D-Xylulose 5-phosphate <-> Glyceraldehyde 3-phosphate + Sedoheptulose 7-phosphate  (cytosol)
   Genes: tktB [b2465] or tktA [b2935]

6. Transketolase (TKT2), EC 2.2.1.1
   D-Erythrose 4-phosphate + D-Xylulose 5-phosphate <-> D-Fructose 6-phosphate + Glyceraldehyde 3-phosphate  (cytosol)
   Genes: tktB [b2465] or tktA [b2935]

7. Phosphofructokinase (s7p) (PFK_3), EC 2.7.1, 2.7.1.11
   ATP C10H12N5O13P3 + Sedoheptulose 7-phosphate -> ADP C10H12N5O10P2 + H+ + Sedoheptulose 1,7-bisphosphate  (cytosol)
   Genes: pfkA [b3916]

8. Sedoheptulose 1,7-bisphosphate D-glyceraldehyde-3-phosphate-lyase (FBA3), EC 4.1.2, 4.1.2.13
   Sedoheptulose 1,7-bisphosphate <-> Dihydroxyacetone phosphate + D-Erythrose 4-phosphate  (cytosol)
   Genes: fbaA [b2925]

9. Phosphogluconate dehydrogenase (GND), EC 1.1.1.351, 1.1.1.44
   6-Phospho-D-gluconate + NADP+ -> CO2 + NADPH + D-Ribulose 5-phosphate  (cytosol)
   Genes: gnd [b2029]

10. Ribulose 5-phosphate 3-epimerase (RPE), EC 5.1.3.1
   D-Ribulose 5-phosphate <-> D-Xylulose 5-phosphate  (cytosol)
   Genes: rpe [b3386] or sgcE [b4301]

11. Ribose-5-phosphate isomerase (RPI), EC 5.3.1.6
   Alpha-D-Ribose 5-phosphate <-> D-Ribulose 5-phosphate  (cytosol)
   Genes: rpiA [b2914] or rpiB [b4090]